P3_B4 (Mvgnu/glyclact): Propanoate metabolism
Organism: an organism or community that the file does not name
6 reactions and 3 genes.
The model file names no subsystems; reactions are grouped by the subsystem or pathway that their identifiers have in BiGG, VMH, KEGG or MetaCyc, so a group may be only a fragment of its pathway.

1. Acetyl-CoA synthase (propionate) (ACS2), EC 6.2.1.17
   ATP + Coenzyme A + Propionate (n-C3:0) -> AMP + Propanoyl-CoA + Diphosphate  (cytosol)
   Genes: IMMFLOJA_01991 or IMMFLOJA_03326
   MetaNetX MNXR95222

2. PACPT_1
   Coenzyme A + Propionyladenylate <-> AMP + Propanoyl-CoA  (cytosol)
   Genes: IMMFLOJA_03326

3. Propionyl-CoA carboxylase (PPCOAC), EC 6.4.1.3
   ATP + Bicarbonate + Propanoyl-CoA -> ADP + H+ + (S)-Methylmalonyl-CoA + Phosphate  (cytosol)
   Genes: IMMFLOJA_03327
   Rhea 23720, 23721; KEGG R01859; MetaNetX MNXR103100

4. PPNDH2
   Flavin adenine dinucleotide oxidized + Propanoyl-CoA <-> Flavin adenine dinucleotide reduced + Propenoyl-CoA  (cytosol)

5. APAT_1
   ATP + Propionate (n-C3:0) <-> Propionyladenylate + Diphosphate  (cytosol)
   Genes: IMMFLOJA_03326

6. (S)-Methylmalonate semialdehyde:NAD+ oxidoreductase (CoA-propanoylating) (MMTSAO), EC 1.2.1.27
   Coenzyme A + (S)-Methylmalonate semialdehyde + Nicotinamide adenine dinucleotide -> CO2 + Nicotinamide adenine dinucleotide - reduced + Propanoyl-CoA  (cytosol)
   Rhea 31047, 31048; KEGG R00935; MetaNetX MNXR101666

Genes: IMMFLOJA_01991, IMMFLOJA_03326, IMMFLOJA_03327